One subsystem of EMBL GEMs Alistipes shahii WAL 8301, a genome-scale metabolic model of Alistipes shahii WAL 8301: 8 reactions and 8 genes.
The model file names no subsystems; reactions are grouped by the subsystem or pathway that their identifiers have in BiGG, VMH, KEGG or MetaCyc, so a group may be only a fragment of its pathway.

reaction | equation | compartment | EC | gene rule | PMID
Alanine racemase | L-Alanine <=> D-Alanine | cytosol | 5.1.1.1 | alr [WP_015547625_1] | -
D-Amino acid dehydrogenase | D-Alanine + FAD + H2O => FADH2 + Ammonium + Pyruvate | cytosol | 1.4.99.1 | NQ492_RS05935 [WP_015547158_1] | -
L-alanine transaminase | 2-Oxoglutarate + L-Alanine <=> L-Glutamate + Pyruvate | cytosol | 2.6.1.2 | NQ492_RS14910 [WP_015546068_1] or NQ492_RS10565 [WP_015547510_1] or NQ492_RS11575 [WP_015547664_1] | -
Aspartate transaminase | 2-Oxoglutarate + L-Aspartate <=> L-Glutamate + Oxaloacetate | cytosol | 2.6.1.1 | NQ492_RS14910 [WP_015546068_1] or NQ492_RS10565 [WP_015547510_1] or NQ492_RS11575 [WP_015547664_1] | -
L-asparaginase | L-Asparagine + H2O => L-Aspartate + Ammonium | periplasm | 3.5.1.38 | NQ492_RS07410 [WP_015546929_1] | -
L-asparaginase | L-Asparagine + H2O => L-Aspartate + Ammonium | cytosol | 3.5.1.38 | NQ492_RS07410 [WP_015546929_1] | -
Asparagine synthetase | L-Aspartate + ATP + Ammonium => AMP + L-Asparagine + H+ + Diphosphate | cytosol | 6.3.1.1 | asnA [WP_083810241_1] | -
L-aspartase | L-Aspartate => Fumarate + Ammonium | cytosol | 4.3.1.1 | aspA [WP_015547631_1] | -

Subsystem: Alanine and Aspartate Metabolism